AGORA2 Fusobacterium sp 4 8, a genome-scale metabolic model of Fusobacterium sp 4 8: subsystems with one or two reactions

Tyrosine metabolism
1. 2-iminoacetate synthase
   S-Adenosyl-L-methionine + Nicotinamide adenine dinucleotide phosphate - reduced + L-tyrosine <=> 5-Deoxyadenosine + proton + Iminoglycine + L-methionine + Nicotinamide adenine dinucleotide phosphate + p-Cresol  (cytosol)
   Genes: 469607.3.2038.peg
2. Tyrosine Transaminase, EC 2.6.1.1, 2.6.1.5, 2.6.1.57, 2.6.1.9
   2-Oxoglutarate + L-tyrosine <=> 3-(4-hydroxyphenyl)pyruvate + L-glutamate  (cytosol)
   Genes: 469607.3.1645_21.peg or 469607.3.572_16_21.peg or 469607.3.572_16_21.peg

Benzoate degradation
1. 4-carboxymuconolactone decarboxylase, EC 4.1.1.44
   2-Carboxy-2,5-dihydro-5-oxofuran-2-acetate + proton => 5-Oxo-4,5-dihydrofuran-2-acetate + Carbon dioxide  (cytosol)
   Genes: 469607.5.peg.1785

Glyoxylate and dicarboxylate metabolism
1. formamidase, EC 3.5.1.49
   Formamide + Water => Formate + Ammonium  (cytosol)

Nucleotide sugar metabolism
1. Glucose-1-Phosphate Thymidylyltransferase, EC 2.7.7.24
   dTTP + D-Glucose 1-phosphate + proton => dTDP-glucose(2-) + Diphosphate  (cytosol)
2. DTDPglucose 4, 6-Dehydratase, EC 4.2.1.46
   dTDP-glucose(2-) => dTDP-4-dehydro-6-deoxy-alpha-D-glucose(2-) + Water  (cytosol)
   Genes: 469607.5.peg.266

tRNA Charging
1. glutamyl-tRNA reductase, EC 1.2.1.70
   L-Glutamyl-tRNA(Glu) + proton + Nicotinamide adenine dinucleotide phosphate - reduced => L-Glutamate 1-semialdehyde + Nicotinamide adenine dinucleotide phosphate + tRNA (Glu)  (cytosol)
   Genes: 469607.5.peg.1243
2. Glutamyl-tRNA synthetase, EC 6.1.1.17
   ATP + L-glutamate + tRNA (Glu) => AMP + L-Glutamyl-tRNA(Glu) + Diphosphate  (cytosol)
   Genes: 469607.5.peg.1764

Tetrahydrobiopterin metabolism
1. GTP Cyclohydrolase I, EC 3.5.4.16
   GTP + Water => 7,8-dihydroneopterin 3-triphosphate(4-) + Formate + proton  (cytosol)
   Genes: 469607.3.68_1.peg

Miscellaneous
1. Carboxylic Acid Dissociation, EC 4.2.1.1
   Carbon dioxide + Water <=> proton + Bicarbonate  (cytosol)

Inositol phosphate metabolism
1. inositol 2 dehydrogenase, EC 1.1.1.18
   myo-inositol + Nicotinamide adenine dinucleotide => 2-Inosose + proton + Nicotinamide adenine dinucleotide - reduced  (cytosol)
   Genes: 469607.5.peg.254

Naphthalene degradation
1. Spore photoproduct lyase (EC 4.1.99.-)
   2-Methylnaphthalene + Fumarate => Naphthyl-2-methyl-succinic acid  (cytosol)
   Genes: 469607.5.peg.1134 or 469607.5.peg.1133

Unassigned
1. Oxaloacetate Decarboxylase, EC 1.1.1.38, 1.1.1.40, 4.1.1.-, 4.1.1.3
   proton + Oxaloacetate => Carbon dioxide + Pyruvate  (cytosol)
   Genes: 469607.5.peg.488

Oxidative phosphorylation
1. Inorganic Diphosphatase, EC 3.6.1.1
   Water + Diphosphate => proton + 2 hydrogenphosphate  (cytosol)
   Genes: 469607.5.peg.405

Biosynthesis of siderophore group nonribosomal peptides
1. Isochorismate pyruvate-lyase (salicylate-forming), EC 4.1.99.-
   Isochorismate => Pyruvate + Salicylic acid, o-Hydroxybenzoic acid  (cytosol)
   Genes: 469607.5.peg.1134 or 469607.5.peg.1133

ROS detoxification
1. hydrogen peroxide reductase (thioredoxin), EC 1.11.1.7
   Hydrogen peroxide + Reduced thioredoxin => 2 Water + Oxidized thioredoxin  (cytosol)
   Genes: 469607.5.peg.92 or 469607.5.peg.98

Others
1. Peptide-methionine thioredoxin-disulfide S-oxidoreductase
   Water + Peptide-L-methionine + Oxidized thioredoxin <=> Peptide-L-methionine (R)-S-oxide + Reduced thioredoxin  (cytosol)
   Genes: 469607.5.peg.1385 or 469607.5.peg.471

Sulfur metabolism
1. Thioredoxin reductase (EC 1.8.1.9)
   proton + Nicotinamide adenine dinucleotide phosphate - reduced + Oxidized thioredoxin <=> Nicotinamide adenine dinucleotide phosphate + Reduced thioredoxin  (cytosol)
   Genes: 469607.5.peg.1311